De Novo Triacylglycerol Biosynthesis TG(14:0/20:3(5Z,8Z,11Z)/22:5(4Z,7Z,10Z,13Z,16Z)) (SMP0016538, PW017413)

Organism: Homo sapiens
Category: Metabolite Pathway / Metabolic

Description:
A triglyceride (TG, triacylglycerol, TAG, or triacylglyceride) is an ester derived from glycerol and three fatty acids. Triglycerides are the main constituents of body fat in humans and other animals, as well as vegetable fat. They are also present in the blood to enable the bidirectional transference of adipose fat and blood glucose from the liver, and are a major component of human skin oils. (Wikipedia) De novo biosynthesis of triglycerides is also known as the phosphatidic acid pathway, and it is mainly associated with the liver and adipose tissue. All membrane-localized enzymes are coloured dark green in the image. First, dihydroxyacetone phosphate (or glycerone phosphate) from glycolysis is used by the cytosolic enzyme glycerol-3-phosphate dehydrogenase [NAD(+)] to synthesize sn-glycerol 3-phosphate. Second, the mitochondrial outer membrane enzyme glycerol-3-phosphate acyltransferase esterifies an acyl-group to the sn-1 position of sn-glycerol 3-phosphate to form 1-acyl-sn-glycerol 3-phosphate (lysophosphatidic acid or LPA). The next three steps are localized to the endoplasmic reticulum membrane. The enzyme 1-acyl-sn-glycerol-3-phosphate acyltransferase converts LPA into phosphatidic acid (1,2-diacyl-sn-glycerol 3-phosphate) by esterifying an acyl-group to the sn-2 position of the glycerol backbone. Next, magnesium-dependent phosphatidate phosphatase catalyzes the conversion of phosphatidic acid into diacylglycerol. Last, the enzyme diacylglycerol O-acyltransferase synthesizes triacylglycerol from diacylglycerol and a fatty acyl-CoA.

Steps:
1. NADH + Dihydroxyacetone phosphate + Hydrogen Ion => NAD + Glycerol 3-phosphate; enzyme: Glycerol-3-phosphate dehydrogenase [NAD(+)], cytoplasmic (GPD1)
2. Tetradecanoyl-CoA + Glycerol 3-phosphate => Coenzyme A + LPA(14:0/0:0); enzyme: Glycerol-3-phosphate acyltransferase 1, mitochondrial (GPAM)
3. LPA(14:0/0:0) + Meadoyl-CoA => Coenzyme A + PA(14:0/20:3(5Z,8Z,11Z)); enzyme: 1-acyl-sn-glycerol-3-phosphate acyltransferase alpha (AGPAT1)
4. Water + PA(14:0/20:3(5Z,8Z,11Z)) => DG(14:0/20:3(5Z,8Z,11Z)/0:0) + Phosphate; enzyme: Phosphatidate phosphatase LPIN1 (LPIN1)
5. Osbondoyl-CoA + DG(14:0/20:3(5Z,8Z,11Z)/0:0) => Coenzyme A + TG(14:0/20:3(5Z,8Z,11Z)/22:5(4Z,7Z,10Z,13Z,16Z)); enzyme: Diacylglycerol O-acyltransferase 1 (DGAT1)

Linked pathways:
Glycolysis via Dihydroxyacetone phosphate

Proteins:
Glycerol-3-phosphate acyltransferase 1, mitochondrial (GPAM, Q9HCL2); Glycerol-3-phosphate dehydrogenase [NAD(+)], cytoplasmic (GPD1, P21695); 1-acyl-sn-glycerol-3-phosphate acyltransferase alpha (AGPAT1, Q99943); Diacylglycerol O-acyltransferase 1 (DGAT1, O75907); Phosphatidate phosphatase LPIN1 (LPIN1, Q14693)

Metabolites:
Coenzyme A; DG(14:0/20:3(5Z,8Z,11Z)/0:0); Dihydroxyacetone phosphate; Glycerol 3-phosphate; Hydrogen Ion; LPA(14:0/0:0); Meadoyl-CoA; NAD; NADH; Osbondoyl-CoA; PA(14:0/20:3(5Z,8Z,11Z)); Phosphate; TG(14:0/20:3(5Z,8Z,11Z)/22:5(4Z,7Z,10Z,13Z,16Z)); Tetradecanoyl-CoA; Water

References:
PMID 18238778, PMID 21873652, PMID 16214399, PMID 8944226, PMID 24549054, PMID 7772607, PMID 14702039, PMID 17974005